# Biosynthesis of cofactors - Bdellovibrio sp. KM01
KEGG pathway bdk01240
Organism: Bdellovibrio sp. KM01 (Prokaryotes > Bacteria > Bdellovibrionota > Bdellovibrio)
Projected from a reference pathway through KEGG orthologs, so not all of it need apply to this organism.
Class: Pathway map

## Pyrimidine ribonucleotide biosynthesis, UMP => UDP/UTP,CDP/CTP (module M00052, complete in this genome)
(1) UMP <=> UDP. ATP + UMP <=> ADP + UDP (R00158, EC 2.7.4.22). Catalysed by uridylate kinase: HW988_18475.
(2) UDP <=> UTP. ATP + UDP <=> ADP + UTP (R00156, EC 2.7.4.6). Catalysed by nucleoside-diphosphate kinase: ndk (HW988_18645).
(3) UTP => CTP. ATP + UTP + Ammonia <=> ADP + Orthophosphate + CTP (R00571, EC 6.3.4.2). Catalysed by CTP synthase: HW988_15275. Alternatively: ATP + UTP + L-Glutamine + H2O <=> ADP + Orthophosphate + CTP + L-Glutamate (R00573, EC 6.3.4.2). Catalysed by CTP synthase: HW988_15275.
(4) CTP <=> CDP. ATP + CDP <=> ADP + CTP (R00570, EC 2.7.4.6). Catalysed by nucleoside-diphosphate kinase: ndk.

## NAD biosynthesis, aspartate => quinolinate => NAD (module M00115, complete in this genome)
(1) L-Aspartate => Iminoaspartate. L-Aspartate + Oxygen <=> Iminoaspartate + Hydrogen peroxide (R00481, EC 1.4.3.16). Catalysed by L-aspartate oxidase: nadB (HW988_03490).
(2) Iminoaspartate => Quinolinate. Quinolinate + 2 H2O + Orthophosphate <=> Iminoaspartate + Glycerone phosphate (R04292, EC 2.5.1.72). Catalysed by quinolinate synthase: nadA (HW988_18150).
(3) Quinolinate => Nicotinate D-ribonucleotide. Nicotinate D-ribonucleotide + Diphosphate + CO2 <=> Quinolinate + 5-Phospho-alpha-D-ribose 1-diphosphate (R03348, EC 2.4.2.19). Catalysed by nicotinate-nucleotide pyrophosphorylase (carboxylating): nadC (HW988_05535).
(4) Nicotinate D-ribonucleotide => Deamino-NAD+. ATP + Nicotinate D-ribonucleotide <=> Diphosphate + Deamino-NAD+ (R03005, EC 2.7.7.18). Catalysed by nicotinate-nucleotide adenylyltransferase: nadD (HW988_18730).
(5) Deamino-NAD+ => NAD+. ATP + Deamino-NAD+ + L-Glutamine + H2O <=> AMP + Diphosphate + NAD+ + L-Glutamate (R00257, EC 6.3.5.1). Catalysed by NAD+ synthase (glutamine-hydrolysing): HW988_18685.

## Coenzyme A biosynthesis, pantothenate => CoA (module M00120, complete in this genome)
(1) Pantothenate => D-4'-Phosphopantothenate. ATP + Pantothenate <=> ADP + D-4'-Phosphopantothenate (R03018, EC 2.7.1.33). Catalysed by type III pantothenate kinase: HW988_17355.
(2) D-4'-Phosphopantothenate => (R)-4'-Phosphopantothenoyl-L-cysteine. CTP + D-4'-Phosphopantothenate + L-Cysteine <=> CMP + Diphosphate + (R)-4'-Phosphopantothenoyl-L-cysteine (R04231, EC 6.3.2.5). Catalysed by phosphopantothenoylcysteine decarboxylase / phosphopantothenate---cysteine ligase: coaBC (HW988_17350).
(3) (R)-4'-Phosphopantothenoyl-L-cysteine => Pantetheine 4'-phosphate. (R)-4'-Phosphopantothenoyl-L-cysteine <=> Pantetheine 4'-phosphate + CO2 (R03269, EC 4.1.1.36). Catalysed by phosphopantothenoylcysteine decarboxylase / phosphopantothenate---cysteine ligase: coaBC.
(4) Pantetheine 4'-phosphate => Dephospho-CoA. ATP + Pantetheine 4'-phosphate <=> Diphosphate + Dephospho-CoA (R03035, EC 2.7.7.3). Catalysed by pantetheine-phosphate adenylyltransferase: coaD (HW988_02800).
(5) Dephospho-CoA => CoA. ATP + Dephospho-CoA <=> ADP + CoA (R00130, EC 2.7.1.24). Catalysed by dephospho-CoA kinase: HW988_03420.

## Adenine ribonucleotide biosynthesis, IMP => ADP,ATP (module M00049, complete in this genome)
(1) IMP => N6-(1,2-Dicarboxyethyl)-AMP. GTP + IMP + L-Aspartate <=> GDP + Orthophosphate + N6-(1,2-Dicarboxyethyl)-AMP (R01135, EC 6.3.4.4). Catalysed by adenylosuccinate synthase: HW988_07170.
(2) N6-(1,2-Dicarboxyethyl)-AMP => AMP. N6-(1,2-Dicarboxyethyl)-AMP <=> Fumarate + AMP (R01083, EC 4.3.2.2). Catalysed by adenylosuccinate lyase: HW988_09915.
(3) AMP => ADP. ATP + AMP <=> 2 ADP (R00127, EC 2.7.4.3). Catalysed by adenylate kinase: HW988_04070.
(4) ADP => ATP. ATP + NDP <=> ADP + Nucleoside triphosphate (R00331, EC 2.7.4.6). Catalysed by nucleoside-diphosphate kinase: ndk.

## Heme biosynthesis, plants and bacteria, glutamate => heme (module M00121, partly present)
(1) L-Glutamate => L-Glutamyl-tRNA(Glu). tRNA(Glu) + L-Glutamate + ATP <=> L-Glutamyl-tRNA(Glu) + Diphosphate + AMP (R05578, EC 6.1.1.24). Catalysed by nondiscriminating glutamyl-tRNA synthetase: HW988_11540.
(2) L-Glutamyl-tRNA(Glu) => (S)-4-Amino-5-oxopentanoate. L-Glutamyl-tRNA(Glu) + NADPH + H+ <=> (S)-4-Amino-5-oxopentanoate + tRNA(Glu) + NADP+ (R04109, EC 1.2.1.70). Catalysed by glutamyl-tRNA reductase: HW988_16940.
(3) (S)-4-Amino-5-oxopentanoate => 5-Aminolevulinate. 5-Aminolevulinate <=> (S)-4-Amino-5-oxopentanoate (R02272, EC 5.4.3.8). Catalysed by glutamate-1-semialdehyde 2,1-aminomutase: HW988_16950.
(4) 5-Aminolevulinate => Porphobilinogen. 2 5-Aminolevulinate <=> Porphobilinogen + 2 H2O (R00036, EC 4.2.1.24). Catalysed by porphobilinogen synthase: hemB (HW988_16935).
(5) Porphobilinogen => Hydroxymethylbilane. 4 Porphobilinogen + H2O <=> Hydroxymethylbilane + 4 Ammonia (R00084, EC 2.5.1.61). Catalysed by hydroxymethylbilane synthase: hemC (HW988_16945).
(6) Hydroxymethylbilane => Uroporphyrinogen III. Reaction R03165. No gene is listed for this step.
(7) Uroporphyrinogen III => Coproporphyrinogen III. Uroporphyrinogen III <=> Coproporphyrinogen III + 4 CO2 (R03197, EC 4.1.1.37). Catalysed by uroporphyrinogen decarboxylase: HW988_16965.
(8) Coproporphyrinogen III => Protoporphyrinogen IX. Coproporphyrinogen III + 2 S-Adenosyl-L-methionine <=> Protoporphyrinogen IX + 2 CO2 + 2 L-Methionine + 2 5'-Deoxyadenosine (R06895, EC 1.3.98.3). Catalysed by oxygen-independent coproporphyrinogen III oxidase: hemN (HW988_16970).
(9) Protoporphyrinogen IX => Protoporphyrin. Protoporphyrinogen IX + 3 Oxygen <=> Protoporphyrin + 3 Hydrogen peroxide (R03222, EC 1.3.3.4). Catalysed by protoporphyrinogen/coproporphyrinogen III oxidase: HW988_16975.
(10) Protoporphyrin => Heme. Protoporphyrin + Fe2+ <=> Heme + 2 H+ (R00310, EC 4.98.1.1). Catalysed by protoporphyrin/coproporphyrin ferrochelatase: hemH (HW988_16980).

## Riboflavin biosynthesis, plants and bacteria, GTP => riboflavin/FMN/FAD (module M00125, partly present)
(1) GTP => 2,5-Diamino-6-(5-phospho-D-ribosylamino)pyrimidin-4(3H)-one. GTP + 4 H2O <=> Formate + 2,5-Diamino-6-(5-phospho-D-ribosylamino)pyrimidin-4(3H)-one + 2 Orthophosphate (R00425, EC 3.5.4.25). Catalysed by 3,4-dihydroxy 2-butanone 4-phosphate synthase / GTP cyclohydrolase II: ribB (HW988_03840).
(2) 2,5-Diamino-6-(5-phospho-D-ribosylamino)pyrimidin-4(3H)-one => 5-Amino-6-(5'-phosphoribosylamino)uracil. 2,5-Diamino-6-(5-phospho-D-ribosylamino)pyrimidin-4(3H)-one + H2O <=> 5-Amino-6-(5'-phosphoribosylamino)uracil + Ammonia (R03459, EC 3.5.4.26). Catalysed by diaminohydroxyphosphoribosylaminopyrimidine deaminase / 5-amino-6-(5-phosphoribosylamino)uracil reductase: ribD (HW988_17290).
(3) 5-Amino-6-(5'-phosphoribosylamino)uracil => 5-Amino-6-(5'-phospho-D-ribitylamino)uracil. 5-Amino-6-(5'-phospho-D-ribitylamino)uracil + NADP+ <=> 5-Amino-6-(5'-phosphoribosylamino)uracil + NADPH + H+ (R03458, EC 1.1.1.193). Catalysed by diaminohydroxyphosphoribosylaminopyrimidine deaminase / 5-amino-6-(5-phosphoribosylamino)uracil reductase: ribD.
(4) 5-Amino-6-(5'-phospho-D-ribitylamino)uracil => 5-Amino-6-(1-D-ribitylamino)uracil. Reaction R07280. No gene is listed for this step.
(5) New starting compound: D-Ribulose 5-phosphate => L-3,4-Dihydroxybutan-2-one 4-phosphate. D-Ribulose 5-phosphate <=> L-3,4-Dihydroxybutan-2-one 4-phosphate + Formate (R07281, EC 4.1.99.12). Catalysed by 3,4-dihydroxy 2-butanone 4-phosphate synthase / GTP cyclohydrolase II: ribB.
(6) 5-Amino-6-(1-D-ribitylamino)uracil + L-3,4-Dihydroxybutan-2-one 4-phosphate => 6,7-Dimethyl-8-(D-ribityl)lumazine. 5-Amino-6-(1-D-ribitylamino)uracil + L-3,4-Dihydroxybutan-2-one 4-phosphate <=> 6,7-Dimethyl-8-(D-ribityl)lumazine + 2 H2O + Orthophosphate (R04457, EC 2.5.1.78). Catalysed by 6,7-dimethyl-8-ribityllumazine synthase: HW988_03845.
(7) 6,7-Dimethyl-8-(D-ribityl)lumazine => Riboflavin. 2 6,7-Dimethyl-8-(D-ribityl)lumazine <=> Riboflavin + 5-Amino-6-(1-D-ribitylamino)uracil (R00066, EC 2.5.1.9). Catalysed by riboflavin synthase: HW988_03835.
(8) Riboflavin => FMN. ATP + Riboflavin <=> ADP + FMN (R00549, EC 2.7.1.26). Catalysed by riboflavin kinase / FMN adenylyltransferase: HW988_07400.
(9) FMN => FAD. ATP + FMN <=> Diphosphate + FAD (R00161, EC 2.7.7.2). Catalysed by riboflavin kinase / FMN adenylyltransferase: HW988_07400.

## Menaquinone biosynthesis, chorismate (+ polyprenyl-PP) => menaquinol (module M00116, partly present)
(1) Chorismate <=> Isochorismate (R01717, EC 5.4.4.2). Catalysed by menaquinone-specific isochorismate synthase: HW988_17090.
(2) Isochorismate => 2-Succinyl-5-enolpyruvyl-6-hydroxy-3-cyclohexene-1-carboxylate. Isochorismate + 2-Oxoglutarate <=> 2-Succinyl-5-enolpyruvyl-6-hydroxy-3-cyclohexene-1-carboxylate + CO2 (R08165, EC 2.2.1.9). Catalysed by 2-succinyl-5-enolpyruvyl-6-hydroxy-3-cyclohexene-1-carboxylate synthase: menD (HW988_17085).
(3) 2-Succinyl-5-enolpyruvyl-6-hydroxy-3-cyclohexene-1-carboxylate => (1R,6R)-6-Hydroxy-2-succinylcyclohexa-2,4-diene-1-carboxylate. 2-Succinyl-5-enolpyruvyl-6-hydroxy-3-cyclohexene-1-carboxylate <=> (1R,6R)-6-Hydroxy-2-succinylcyclohexa-2,4-diene-1-carboxylate + Pyruvate (R08166, EC 4.2.99.20). Catalysed by 2-succinyl-6-hydroxy-2,4-cyclohexadiene-1-carboxylate synthase: HW988_17080.
(4) (1R,6R)-6-Hydroxy-2-succinylcyclohexa-2,4-diene-1-carboxylate => 2-Succinylbenzoate. 2-Succinylbenzoate + H2O <=> (1R,6R)-6-Hydroxy-2-succinylcyclohexa-2,4-diene-1-carboxylate (R04031, EC 4.2.1.113). Catalysed by o-succinylbenzoate synthase: HW988_02525.
(5) 2-Succinylbenzoate => 2-Succinylbenzoyl-CoA. ATP + 2-Succinylbenzoate + CoA <=> AMP + Diphosphate + 2-Succinylbenzoyl-CoA (R04030, EC 6.2.1.26). Catalysed by o-succinylbenzoate---CoA ligase: HW988_02530.
(6) 2-Succinylbenzoyl-CoA => 1,4-Dihydroxy-2-naphthoyl-CoA. 2-Succinylbenzoyl-CoA <=> 1,4-Dihydroxy-2-naphthoyl-CoA + H2O (R07263, EC 4.1.3.36). Catalysed by naphthoate synthase: HW988_17125.
(7) 1,4-Dihydroxy-2-naphthoyl-CoA => 1,4-Dihydroxy-2-naphthoate. Reaction R07262. No gene is listed for this step.
(8) 1,4-Dihydroxy-2-naphthoate + all-trans-Polyprenyl diphosphate => Demethylmenaquinol. all-trans-Polyprenyl diphosphate + 1,4-Dihydroxy-2-naphthoate <=> Demethylmenaquinol + Diphosphate + CO2 (R10757, EC 2.5.1.74). Catalysed by 1,4-dihydroxy-2-naphthoate polyprenyltransferase: menA (HW988_02520), HW988_02560.
(9) Demethylmenaquinol => Menaquinol. Demethylmenaquinol + S-Adenosyl-L-methionine <=> Menaquinol + S-Adenosyl-L-homocysteine (R09736, EC 2.1.1.163). Catalysed by demethylmenaquinone methyltransferase / 2-methoxy-6-polyprenyl-1,4-benzoquinol methylase: ubiE (HW988_17100).

## Heme biosynthesis, bacteria, glutamyl-tRNA => coproporphyrin III => heme (module M00926, partly present)
(1) L-Glutamyl-tRNA(Glu) => (S)-4-Amino-5-oxopentanoate. Reaction R04109 (HW988_16940), as in step 2 of module M00121.
(2) (S)-4-Amino-5-oxopentanoate => 5-Aminolevulinate. Reaction R02272 (HW988_16950), as in step 3 of module M00121.
(3) 5-Aminolevulinate => Porphobilinogen. Reaction R00036 (hemB), as in step 4 of module M00121.
(4) Porphobilinogen => Hydroxymethylbilane. Reaction R00084 (hemC), as in step 5 of module M00121.
(5) Hydroxymethylbilane => Uroporphyrinogen III. Reaction R03165. No gene is listed for this step.
(6) Uroporphyrinogen III => Coproporphyrinogen III. Reaction R03197 (HW988_16965), as in step 7 of module M00121.
(7) Coproporphyrinogen III => Coproporphyrin III. Coproporphyrinogen III + 3 Oxygen <=> Coproporphyrin III + 3 Hydrogen peroxide (R04178, EC 1.3.3.15). Catalysed by protoporphyrinogen/coproporphyrinogen III oxidase: HW988_16975.
(8) Coproporphyrin III => Fe-coproporphyrin III. Fe-coproporphyrin III + 2 H+ <=> Coproporphyrin III + Fe2+ (R11329, EC 4.99.1.9). Catalysed by protoporphyrin/coproporphyrin ferrochelatase: hemH.
(9) Fe-coproporphyrin III => Heme. Reaction R11522. No gene is listed for this step.

## De novo pyrimidine biosynthesis, glutamine (+ PRPP) => UMP (module M00051, partly present)
(1) L-Glutamine => Carbamoyl phosphate. 2 ATP + L-Glutamine + HCO3- + H2O <=> 2 ADP + Orthophosphate + L-Glutamate + Carbamoyl phosphate (R00575, EC 6.3.5.5). Catalysed by carbamoyl-phosphate synthase large subunit: carB (HW988_15125); carbamoyl-phosphate synthase small subunit: carA (HW988_15135).
(2) Carbamoyl phosphate => N-Carbamoyl-L-aspartate. Carbamoyl phosphate + L-Aspartate <=> Orthophosphate + N-Carbamoyl-L-aspartate (R01397, EC 2.1.3.2). Catalysed by aspartate carbamoyltransferase catalytic subunit: HW988_15140.
(3) N-Carbamoyl-L-aspartate => (S)-Dihydroorotate. (S)-Dihydroorotate + H2O <=> N-Carbamoyl-L-aspartate (R01993, EC 3.5.2.3). Catalysed by dihydroorotase: HW988_05955.
(4) (S)-Dihydroorotate => Orotate. (S)-Dihydroorotate + Quinone <=> Orotate + Hydroquinone (R01868, EC 1.3.5.2). Catalysed by dihydroorotate dehydrogenase: HW988_15770.
(5) Orotate + 5-Phospho-alpha-D-ribose 1-diphosphate => Orotidine 5'-phosphate. Orotidine 5'-phosphate + Diphosphate <=> Orotate + 5-Phospho-alpha-D-ribose 1-diphosphate (R01870, EC 2.4.2.10). Catalysed by orotate phosphoribosyltransferase: pyrE (HW988_14410).
(6) Orotidine 5'-phosphate => UMP. Orotidine 5'-phosphate <=> UMP + CO2 (R00965, EC 4.1.1.23). Catalysed by orotidine-5'-phosphate decarboxylase: pyrF (HW988_03870).

## Pantothenate biosynthesis, valine/L-aspartate => pantothenate (module M00119, partly present)
(1) L-Valine <=> 3-Methyl-2-oxobutanoic acid. L-Valine + 2-Oxoglutarate <=> 3-Methyl-2-oxobutanoic acid + L-Glutamate (R01214, EC 2.6.1.42). Catalysed by branched-chain amino acid aminotransferase: HW988_17115.
(2) 3-Methyl-2-oxobutanoic acid => 2-Dehydropantoate. 5,10-Methylenetetrahydrofolate + 3-Methyl-2-oxobutanoic acid + H2O <=> Tetrahydrofolate + 2-Dehydropantoate (R01226, EC 2.1.2.11). Catalysed by 3-methyl-2-oxobutanoate hydroxymethyltransferase: panB (HW988_17340).
(3) 2-Dehydropantoate => (R)-Pantoate. Reaction R02472. No gene is listed for this step.
(4) New starting compound: L-Aspartate => beta-Alanine. L-Aspartate <=> beta-Alanine + CO2 (R00489, EC 4.1.1.11). Catalysed by aspartate 1-decarboxylase: HW988_17360.
(5) (R)-Pantoate + beta-Alanine => Pantothenate. ATP + (R)-Pantoate + beta-Alanine <=> AMP + Diphosphate + Pantothenate (R02473, EC 6.3.2.1). Catalysed by pantoate--beta-alanine ligase: panC (HW988_17345).

## Pyridoxal phosphate biosynthesis, erythrose-4P => pyridoxal-P (module M00124, partly present)
(1) D-Erythrose 4-phosphate <=> 4-Phospho-D-erythronate. Reaction R01825. No gene is listed for this step.
(2) 4-Phospho-D-erythronate <=> 2-Oxo-3-hydroxy-4-phosphobutanoate. Reaction R04210. No gene is listed for this step.
(3) 2-Oxo-3-hydroxy-4-phosphobutanoate <=> O-Phospho-4-hydroxy-L-threonine. Reaction R05085. No gene is listed for this step.
(4) O-Phospho-4-hydroxy-L-threonine => 2-Amino-3-oxo-4-phosphonooxybutyrate. O-Phospho-4-hydroxy-L-threonine + NAD+ <=> 2-Amino-3-oxo-4-phosphonooxybutyrate + NADH + H+ (R05681, EC 1.1.1.262). Catalysed by 4-hydroxythreonine-4-phosphate dehydrogenase: HW988_00065.
(5) 2-Amino-3-oxo-4-phosphonooxybutyrate => 3-Amino-2-oxopropyl phosphate. 2-Amino-3-oxo-4-phosphonooxybutyrate <=> 3-Amino-2-oxopropyl phosphate + CO2 (R07406, EC 1.1.1.262). Catalysed by 4-hydroxythreonine-4-phosphate dehydrogenase: HW988_00065.
(6) 3-Amino-2-oxopropyl phosphate => Pyridoxine phosphate. 3-Amino-2-oxopropyl phosphate + 1-Deoxy-D-xylulose 5-phosphate <=> Pyridoxine phosphate + Orthophosphate + 2 H2O (R05838, EC 2.6.99.2). Catalysed by pyridoxine 5-phosphate synthase: HW988_09990.
(7) Pyridoxine phosphate => Pyridoxal phosphate. Pyridoxine phosphate + Oxygen <=> Hydrogen peroxide + Pyridoxal phosphate (R00278, EC 1.4.3.5). Catalysed by pyridoxamine 5'-phosphate oxidase: pdxH (HW988_12685).

## C1-unit interconversion, prokaryotes (module M00140, partly present)
(1) Tetrahydrofolate => 5,10-Methylenetetrahydrofolate. 5,10-Methylenetetrahydrofolate + Glycine + H2O <=> Tetrahydrofolate + L-Serine (R00945, EC 2.1.2.1). Catalysed by glycine hydroxymethyltransferase: HW988_09580.
(2) 5,10-Methylenetetrahydrofolate <=> 5,10-Methenyltetrahydrofolate. 5,10-Methylenetetrahydrofolate + NADP+ <=> 5,10-Methenyltetrahydrofolate + NADPH (R01220, EC 1.5.1.5). Catalysed by methylenetetrahydrofolate dehydrogenase (NADP+) / methenyltetrahydrofolate cyclohydrolase: folD (HW988_02865).
(3) 5,10-Methenyltetrahydrofolate <=> 10-Formyltetrahydrofolate. 5,10-Methenyltetrahydrofolate + H2O <=> 10-Formyltetrahydrofolate + H+ (R01655, EC 3.5.4.9). Catalysed by methylenetetrahydrofolate dehydrogenase (NADP+) / methenyltetrahydrofolate cyclohydrolase: folD.
(4) 10-Formyltetrahydrofolate => Tetrahydrofolate. Reaction R00943. No gene is listed for this step.

## Further reactions
- Malonyl-[acp] methyl ester => 3-Ketoglutaryl-[acp] methyl ester. Malonyl-[acp] methyl ester + Malonyl-[acyl-carrier protein] <=> 3-Ketoglutaryl-[acp] methyl ester + CO2 + Acyl-carrier protein (R10115, EC 2.3.1.179). Catalysed by 3-oxoacyl-[acyl-carrier-protein] synthase II: fabF (HW988_09570), HW988_13285.
- 3-Ketoglutaryl-[acp] methyl ester => 3-Hydroxyglutaryl-[acp] methyl ester. 3-Ketoglutaryl-[acp] methyl ester + NADPH + H+ <=> 3-Hydroxyglutaryl-[acp] methyl ester + NADP+ (R10116, EC 1.1.1.100). Catalysed by 3-oxoacyl-[acyl-carrier protein] reductase: fabG (HW988_01345), fabG (HW988_09560), HW988_12565, fabG (HW988_13240).
- Glutaryl-[acp] methyl ester => 3-Ketopimeloyl-[acp] methyl ester. Glutaryl-[acp] methyl ester + Malonyl-[acyl-carrier protein] <=> 3-Ketopimeloyl-[acp] methyl ester + CO2 + Acyl-carrier protein (R10119, EC 2.3.1.179). Catalysed by 3-oxoacyl-[acyl-carrier-protein] synthase II: fabF, HW988_13285.
- 3-Ketopimeloyl-[acp] methyl ester => 3-Hydroxypimeloyl-[acp] methyl ester. 3-Ketopimeloyl-[acp] methyl ester + NADPH + H+ <=> 3-Hydroxypimeloyl-[acp] methyl ester + NADP+ (R10120, EC 1.1.1.100). Catalysed by 3-oxoacyl-[acyl-carrier protein] reductase: fabG, HW988_12565.
- Thiamin monophosphate => Thiamin diphosphate. ATP + Thiamin monophosphate <=> ADP + Thiamin diphosphate (R00617, EC 2.7.4.16). Catalysed by thiamine-monophosphate kinase: thiL (HW988_14255).
- 2-Polyprenyl-6-hydroxyphenol => 2-Polyprenyl-6-methoxyphenol. 2-Polyprenyl-6-hydroxyphenol + S-Adenosyl-L-methionine <=> 2-Polyprenyl-6-methoxyphenol + S-Adenosyl-L-homocysteine (R08769, EC 2.1.1.222). Catalysed by 2-polyprenyl-6-hydroxyphenyl methylase / 3-demethylubiquinone-9 3-methyltransferase: ubiG (HW988_17580).
- 2-Methoxy-6-all-trans-polyprenyl-1,4-benzoquinol => 5-Methoxy-2-methyl-3-(all-trans-polyprenyl)benzene-1,4-diol. S-Adenosyl-L-methionine + 2-Methoxy-6-all-trans-polyprenyl-1,4-benzoquinol <=> S-Adenosyl-L-homocysteine + 5-Methoxy-2-methyl-3-(all-trans-polyprenyl)benzene-1,4-diol (R09737, EC 2.1.1.201). Catalysed by demethylmenaquinone methyltransferase / 2-methoxy-6-polyprenyl-1,4-benzoquinol methylase: ubiE.
- 3-Demethylubiquinol => Ubiquinol. S-Adenosyl-L-methionine + 3-Demethylubiquinol <=> S-Adenosyl-L-homocysteine + Ubiquinol (R12657, EC 2.1.1.64). Catalysed by 2-polyprenyl-6-hydroxyphenyl methylase / 3-demethylubiquinone-9 3-methyltransferase: ubiG.
- Cob(II)yrinate a,c diamide => Adenosyl cobyrinate a,c diamide. 2 ATP + 2 Cob(II)yrinate a,c diamide + [Reduced NADPH---hemoprotein reductase] <=> 2 Triphosphate + 2 Adenosyl cobyrinate a,c diamide + [Oxidized NADPH---hemoprotein reductase] (R12184, EC 2.5.1.17). Catalysed by cob(I)alamin adenosyltransferase: HW988_07885.
- L-Tryptophan => L-Formylkynurenine. L-Tryptophan + Oxygen <=> L-Formylkynurenine (R00678, EC 1.13.11.11). Catalysed by tryptophan 2,3-dioxygenase: HW988_10615.
- D-Mannose 1-phosphate => GDP-mannose. GTP + D-Mannose 1-phosphate <=> Diphosphate + GDP-mannose (R00885, EC 2.7.7.13). Catalysed by mannose-1-phosphate guanylyltransferase: HW988_18390.
- Dihydrofolate <=> Tetrahydrofolate. Tetrahydrofolate + NAD+ <=> Dihydrofolate + NADH + H+ (R00936, EC 1.5.1.3). Catalysed by dihydrofolate reductase: HW988_03120.
- Dihydrofolate <=> Tetrahydrofolate. Tetrahydrofolate + NADP+ <=> Dihydrofolate + NADPH + H+ (R00939, EC 1.5.1.3). Catalysed by dihydrofolate reductase: HW988_03120.
- D-Glucose 1-phosphate => UDP-glucose. UTP + D-Glucose 1-phosphate <=> Diphosphate + UDP-glucose (R00289, EC 2.7.7.9). Catalysed by UTP--glucose-1-phosphate uridylyltransferase: galU (HW988_18440).
- 3-Aminopropanal => beta-Alanine. 3-Aminopropanal + NAD+ + H2O <=> beta-Alanine + NADH + H+ (R00904, EC 1.2.1.3). Catalysed by aldehyde dehydrogenase (NAD+): HW988_11275.
- L-Glutamate => gamma-L-Glutamyl-L-cysteine. ATP + L-Glutamate + L-Cysteine <=> ADP + Orthophosphate + gamma-L-Glutamyl-L-cysteine (R00894, EC 6.3.2.2). Catalysed by glutamate---cysteine ligase: gshA (HW988_18275).
- 7,8-Dihydroneopterin 3'-triphosphate => 7,8-Dihydroneopterin. 7,8-Dihydroneopterin 3'-triphosphate + 3 H2O <=> 7,8-Dihydroneopterin + 3 Orthophosphate (R04620, EC 3.1.3.1). Catalysed by alkaline phosphatase D: HW988_03045, HW988_04390, HW988_16190.
- 4-Amino-4-deoxychorismate => 4-Aminobenzoate. 4-Amino-4-deoxychorismate <=> 4-Aminobenzoate + Pyruvate (R05553, EC 4.1.3.38). Catalysed by 4-amino-4-deoxychorismate lyase: HW988_08820.
- Phylloquinone => Phylloquinol. Phylloquinone + NADH + H+ <=> Phylloquinol + NAD+ (R03816, EC 1.6.5.2). Catalysed by NAD(P)H dehydrogenase (quinone): HW988_17760.
- Heme => Heme O. Heme + H2O + trans,trans-Farnesyl diphosphate <=> Heme O + Diphosphate (R07411, EC 2.5.1.141). Catalysed by heme o synthase: cyoE (HW988_01380).
- Heme O => Heme A. Heme O + H2O + 2 Acceptor <=> Heme A + 2 Reduced acceptor (R07412, EC 1.17.99.9). Catalysed by heme a synthase: HW988_08335.
- GTP => 7,8-Dihydroneopterin 3'-triphosphate. GTP + H2O <=> 7,8-Dihydroneopterin 3'-triphosphate + Formate (R00424, EC 3.5.4.16). Catalysed by GTP cyclohydrolase IA: folE (HW988_12470); GTP cyclohydrolase IB: HW988_11965.
- 7,8-Dihydroneopterin 3'-triphosphate => 6-Pyruvoyltetrahydropterin. 7,8-Dihydroneopterin 3'-triphosphate <=> 6-Pyruvoyltetrahydropterin + Triphosphate (R04286, EC 4.2.3.12). Catalysed by 6-pyruvoyltetrahydropterin/6-carboxytetrahydropterin synthase: HW988_09775, HW988_10305, queD (HW988_10310).
- Menaquinone => Menaquinol. Menaquinone + H+ + NADH <=> Menaquinol + NAD+ (R02964, EC 1.6.5.2). Catalysed by NAD(P)H dehydrogenase (quinone): HW988_17760.
- NAD+ => NADP+. ATP + NAD+ <=> ADP + NADP+ (R00104, EC 2.7.1.23). Catalysed by NAD+ kinase: HW988_03375.
- Dihydrofolate <=> Folate. Dihydrofolate + NAD+ <=> Folate + NADH + H+ (R02235, EC 1.5.1.3). Catalysed by dihydrofolate reductase: HW988_03120.
- Folate => Tetrahydrofolate. Tetrahydrofolate + 2 NAD+ <=> Folate + 2 NADH + 2 H+ (R00937, EC 1.5.1.3). Catalysed by dihydrofolate reductase: HW988_03120.
- Folate => Tetrahydrofolate. Tetrahydrofolate + 2 NADP+ <=> Folate + 2 NADPH + 2 H+ (R00940, EC 1.5.1.3). Catalysed by dihydrofolate reductase: HW988_03120.
- Dihydrofolate <=> Folate. Dihydrofolate + NADP+ <=> Folate + NADPH + H+ (R02236, EC 1.5.1.3). Catalysed by dihydrofolate reductase: HW988_03120.
- Enzyme N6-(dihydrolipoyl)lysine <=> Enzyme N6-(lipoyl)lysine. Enzyme N6-(dihydrolipoyl)lysine + NAD+ <=> Enzyme N6-(lipoyl)lysine + NADH + H+ (R07618, EC 1.8.1.4). Catalysed by dihydrolipoyl dehydrogenase: lpdA (HW988_05710), lpdA (HW988_15515).
- L-Methionine => S-Adenosyl-L-methionine. Orthophosphate + Diphosphate + S-Adenosyl-L-methionine <=> ATP + L-Methionine + H2O (R00177, EC 2.5.1.6). Catalysed by S-adenosylmethionine synthetase: HW988_15170.
- Cob(I)alamin => Cobamide coenzyme. ATP + Cob(I)alamin <=> Triphosphate + Cobamide coenzyme (R01492, EC 2.5.1.17). Catalysed by cob(I)alamin adenosyltransferase: HW988_07885.
- L-Cysteine => [Enzyme]-S-sulfanylcysteine. [Enzyme]-cysteine + L-Cysteine <=> [Enzyme]-S-sulfanylcysteine + L-Alanine (R07460, EC 2.8.1.7). Catalysed by cysteine desulfurase: HW988_09965, HW988_13395.
- Octanoic acid => [Lipoyl-carrier protein E2]-N6-octanoyl-L-lysine. ATP + Octanoic acid + Lipoyl-carrier protein E2 <=> [Lipoyl-carrier protein E2]-N6-octanoyl-L-lysine + AMP + Diphosphate (R12429, EC 6.3.1.20). Catalysed by lipoate---protein ligase: HW988_06910.
- 7,8-Dihydrobiopterin => Tetrahydrobiopterin. Tetrahydrobiopterin + NADP+ <=> 7,8-Dihydrobiopterin + NADPH + H+ (R11765, EC 1.5.1.3). Catalysed by dihydrofolate reductase: HW988_03120.

## Modules complete in this genome
- Adenine ribonucleotide biosynthesis, IMP => ADP,ATP (M00049)
- Pyrimidine ribonucleotide biosynthesis, UMP => UDP/UTP,CDP/CTP (M00052)
- NAD biosynthesis, aspartate => quinolinate => NAD (M00115)
- Coenzyme A biosynthesis, pantothenate => CoA (M00120)
